Organism: Homo sapiens

## Associated metabolites
PC(20:1(11Z)/20:3(8Z,11Z,14Z)); PC(20:1(11Z)/20:4(5Z,8Z,11Z,14Z)); PC(20:1(11Z)/20:4(8Z,11Z,14Z,17Z)); PC(20:1(11Z)/20:5(5Z,8Z,11Z,14Z,17Z)); PC(20:1(11Z)/22:0); PC(20:1(11Z)/22:1(13Z)); PC(20:1(11Z)/22:2(13Z,16Z)); PC(20:1(11Z)/22:4(7Z,10Z,13Z,16Z)); PC(20:1(11Z)/22:5(4Z,7Z,10Z,13Z,16Z)); PC(20:1(11Z)/22:5(7Z,10Z,13Z,16Z,19Z)); PC(20:1(11Z)/22:6(4Z,7Z,10Z,13Z,16Z,19Z)); PC(20:1(11Z)/24:0); PC(20:1(11Z)/24:1(15Z)); PC(20:1(11Z)/P-16:0); PC(20:1(11Z)/P-18:0); PC(20:1(11Z)/P-18:1(11Z)); PC(20:1(11Z)/P-18:1(9Z)); PC(20:2(11Z,14Z)/14:0); PC(20:2(11Z,14Z)/14:1(9Z)); PC(20:2(11Z,14Z)/15:0); PC(20:2(11Z,14Z)/16:0); PC(20:2(11Z,14Z)/16:1(9Z)); PC(20:2(11Z,14Z)/18:0); PC(20:2(11Z,14Z)/18:1(11Z)); PC(20:2(11Z,14Z)/18:1(9Z)); PC(20:2(11Z,14Z)/18:2(9Z,12Z)); PC(20:2(11Z,14Z)/18:3(6Z,9Z,12Z)); PC(20:2(11Z,14Z)/18:3(9Z,12Z,15Z)); PC(20:2(11Z,14Z)/18:4(6Z,9Z,12Z,15Z)); PC(20:2(11Z,14Z)/20:0); PC(20:2(11Z,14Z)/20:1(11Z)); PC(20:2(11Z,14Z)/20:2(11Z,14Z)); PC(20:2(11Z,14Z)/20:3(5Z,8Z,11Z)); PC(20:2(11Z,14Z)/20:3(8Z,11Z,14Z)); PC(20:2(11Z,14Z)/20:4(5Z,8Z,11Z,14Z)); PC(20:2(11Z,14Z)/20:4(8Z,11Z,14Z,17Z)); PC(20:2(11Z,14Z)/20:5(5Z,8Z,11Z,14Z,17Z)); PC(20:2(11Z,14Z)/22:0); PC(20:2(11Z,14Z)/22:1(13Z)); PC(20:2(11Z,14Z)/22:2(13Z,16Z)); PC(20:2(11Z,14Z)/22:4(7Z,10Z,13Z,16Z)); PC(20:2(11Z,14Z)/22:5(4Z,7Z,10Z,13Z,16Z)); PC(20:2(11Z,14Z)/22:5(7Z,10Z,13Z,16Z,19Z)); PC(20:2(11Z,14Z)/22:6(4Z,7Z,10Z,13Z,16Z,19Z)); PC(20:2(11Z,14Z)/24:0); PC(20:2(11Z,14Z)/24:1(15Z)); PC(20:2(11Z,14Z)/P-16:0); PC(20:2(11Z,14Z)/P-18:0); PC(20:2(11Z,14Z)/P-18:1(11Z)); PC(20:2(11Z,14Z)/P-18:1(9Z)); PC(20:3(5Z,8Z,11Z)/14:0); PC(20:3(5Z,8Z,11Z)/14:1(9Z)); PC(20:3(5Z,8Z,11Z)/15:0); PC(20:3(5Z,8Z,11Z)/16:0); PC(20:3(5Z,8Z,11Z)/16:1(9Z)); PC(20:3(5Z,8Z,11Z)/18:0); PC(20:3(5Z,8Z,11Z)/18:1(11Z)); PC(20:3(5Z,8Z,11Z)/18:1(9Z)); PC(20:3(5Z,8Z,11Z)/18:2(9Z,12Z)); PC(20:3(5Z,8Z,11Z)/18:3(6Z,9Z,12Z)); PC(20:3(5Z,8Z,11Z)/18:3(9Z,12Z,15Z)); PC(20:3(5Z,8Z,11Z)/18:4(6Z,9Z,12Z,15Z)); PC(20:3(5Z,8Z,11Z)/20:0); PC(20:3(5Z,8Z,11Z)/20:1(11Z)); PC(20:3(5Z,8Z,11Z)/20:2(11Z,14Z)); PC(20:3(5Z,8Z,11Z)/20:3(5Z,8Z,11Z)); PC(20:3(5Z,8Z,11Z)/20:3(8Z,11Z,14Z)); PC(20:3(5Z,8Z,11Z)/20:4(5Z,8Z,11Z,14Z)); PC(20:3(5Z,8Z,11Z)/20:4(8Z,11Z,14Z,17Z)); PC(20:3(5Z,8Z,11Z)/20:5(5Z,8Z,11Z,14Z,17Z)); PC(20:3(5Z,8Z,11Z)/22:0); PC(20:3(5Z,8Z,11Z)/22:1(13Z)); PC(20:3(5Z,8Z,11Z)/22:2(13Z,16Z)); PC(20:3(5Z,8Z,11Z)/22:4(7Z,10Z,13Z,16Z)); PC(20:3(5Z,8Z,11Z)/22:5(4Z,7Z,10Z,13Z,16Z)); PC(20:3(5Z,8Z,11Z)/22:5(7Z,10Z,13Z,16Z,19Z)); PC(20:3(5Z,8Z,11Z)/22:6(4Z,7Z,10Z,13Z,16Z,19Z)); PC(20:3(5Z,8Z,11Z)/24:0); PC(20:3(5Z,8Z,11Z)/24:1(15Z)); PC(20:3(5Z,8Z,11Z)/P-16:0); PC(20:3(5Z,8Z,11Z)/P-18:0); PC(20:3(5Z,8Z,11Z)/P-18:1(11Z)); PC(20:3(5Z,8Z,11Z)/P-18:1(9Z)); PC(20:3(8Z,11Z,14Z)/14:0); PC(20:3(8Z,11Z,14Z)/14:1(9Z)); PC(20:3(8Z,11Z,14Z)/15:0); PC(20:3(8Z,11Z,14Z)/16:0); PC(20:3(8Z,11Z,14Z)/16:1(9Z)); PC(20:3(8Z,11Z,14Z)/18:0); PC(20:3(8Z,11Z,14Z)/18:1(11Z)); PC(20:3(8Z,11Z,14Z)/18:1(9Z)); PC(20:3(8Z,11Z,14Z)/18:2(9Z,12Z)); PC(20:3(8Z,11Z,14Z)/18:3(6Z,9Z,12Z)); PC(20:3(8Z,11Z,14Z)/18:3(9Z,12Z,15Z)); PC(20:3(8Z,11Z,14Z)/18:4(6Z,9Z,12Z,15Z)); PC(20:3(8Z,11Z,14Z)/20:0); PC(20:3(8Z,11Z,14Z)/20:2(11Z,14Z)); PC(20:3(8Z,11Z,14Z)/20:3(5Z,8Z,11Z)); PC(20:3(8Z,11Z,14Z)/20:3(8Z,11Z,14Z)); PC(20:3(8Z,11Z,14Z)/20:4(5Z,8Z,11Z,14Z)); PC(20:3(8Z,11Z,14Z)/20:4(8Z,11Z,14Z,17Z)); PC(20:3(8Z,11Z,14Z)/20:5(5Z,8Z,11Z,14Z,17Z)); PC(20:3(8Z,11Z,14Z)/22:0); PC(20:3(8Z,11Z,14Z)/22:1(13Z)); PC(20:3(8Z,11Z,14Z)/22:2(13Z,16Z)); PC(20:3(8Z,11Z,14Z)/22:4(7Z,10Z,13Z,16Z)); PC(20:3(8Z,11Z,14Z)/22:5(4Z,7Z,10Z,13Z,16Z)); PC(20:3(8Z,11Z,14Z)/22:5(7Z,10Z,13Z,16Z,19Z)); PC(20:3(8Z,11Z,14Z)/22:6(4Z,7Z,10Z,13Z,16Z,19Z)); PC(20:3(8Z,11Z,14Z)/24:0); PC(20:3(8Z,11Z,14Z)/24:1(15Z)); PC(20:3(8Z,11Z,14Z)/P-16:0); PC(20:3(8Z,11Z,14Z)/P-18:0); PC(20:3(8Z,11Z,14Z)/P-18:1(11Z)); PC(20:3(8Z,11Z,14Z)/P-18:1(9Z)); PC(20:4(5Z,8Z,11Z,14Z)/14:0); PC(20:4(5Z,8Z,11Z,14Z)/14:1(9Z)); PC(20:4(5Z,8Z,11Z,14Z)/15:0); PC(20:4(5Z,8Z,11Z,14Z)/16:0); PC(20:4(5Z,8Z,11Z,14Z)/16:1(9Z)); PC(20:4(5Z,8Z,11Z,14Z)/18:0); PC(20:4(5Z,8Z,11Z,14Z)/18:1(11Z)); PC(20:4(5Z,8Z,11Z,14Z)/18:1(9Z)); PC(20:4(5Z,8Z,11Z,14Z)/18:2(9Z,12Z)); PC(20:4(5Z,8Z,11Z,14Z)/18:3(6Z,9Z,12Z)); PC(20:4(5Z,8Z,11Z,14Z)/18:3(9Z,12Z,15Z)); PC(20:4(5Z,8Z,11Z,14Z)/18:4(6Z,9Z,12Z,15Z)); PC(20:4(5Z,8Z,11Z,14Z)/20:0); PC(20:4(5Z,8Z,11Z,14Z)/20:1(11Z)); PC(20:4(5Z,8Z,11Z,14Z)/20:2(11Z,14Z)); PC(20:4(5Z,8Z,11Z,14Z)/20:3(5Z,8Z,11Z)); PC(20:4(5Z,8Z,11Z,14Z)/20:3(8Z,11Z,14Z)); PC(20:4(5Z,8Z,11Z,14Z)/20:4(5Z,8Z,11Z,14Z)); PC(20:4(5Z,8Z,11Z,14Z)/20:4(8Z,11Z,14Z,17Z)); PC(20:4(5Z,8Z,11Z,14Z)/20:5(5Z,8Z,11Z,14Z,17Z)); PC(20:4(5Z,8Z,11Z,14Z)/22:0); PC(20:4(5Z,8Z,11Z,14Z)/22:1(13Z)); PC(20:4(5Z,8Z,11Z,14Z)/22:2(13Z,16Z)); PC(20:4(5Z,8Z,11Z,14Z)/22:4(7Z,10Z,13Z,16Z)); PC(20:4(5Z,8Z,11Z,14Z)/22:5(4Z,7Z,10Z,13Z,16Z)); PC(20:4(5Z,8Z,11Z,14Z)/22:5(7Z,10Z,13Z,16Z,19Z)); PC(20:4(5Z,8Z,11Z,14Z)/22:6(4Z,7Z,10Z,13Z,16Z,19Z)); PC(20:4(5Z,8Z,11Z,14Z)/24:0); PC(20:4(5Z,8Z,11Z,14Z)/24:1(15Z)); PC(20:4(5Z,8Z,11Z,14Z)/P-16:0); PC(20:4(5Z,8Z,11Z,14Z)/P-18:0); PC(20:4(5Z,8Z,11Z,14Z)/P-18:1(11Z)); PC(20:4(5Z,8Z,11Z,14Z)/P-18:1(9Z)); PC(20:4(8Z,11Z,14Z,17Z)/14:0); PC(20:4(8Z,11Z,14Z,17Z)/14:1(9Z)); PC(20:4(8Z,11Z,14Z,17Z)/15:0); PC(20:4(8Z,11Z,14Z,17Z)/16:0); PC(20:4(8Z,11Z,14Z,17Z)/16:1(9Z)); PC(20:4(8Z,11Z,14Z,17Z)/18:0); PC(20:4(8Z,11Z,14Z,17Z)/18:1(11Z)); PC(20:4(8Z,11Z,14Z,17Z)/18:1(9Z)); PC(20:4(8Z,11Z,14Z,17Z)/18:2(9Z,12Z)); PC(20:4(8Z,11Z,14Z,17Z)/18:3(6Z,9Z,12Z)); PC(20:4(8Z,11Z,14Z,17Z)/18:3(9Z,12Z,15Z)); PC(20:4(8Z,11Z,14Z,17Z)/18:4(6Z,9Z,12Z,15Z)); PC(20:4(8Z,11Z,14Z,17Z)/20:0); PC(20:4(8Z,11Z,14Z,17Z)/20:1(11Z)); PC(20:4(8Z,11Z,14Z,17Z)/20:2(11Z,14Z)); PC(20:4(8Z,11Z,14Z,17Z)/20:3(5Z,8Z,11Z)); PC(20:4(8Z,11Z,14Z,17Z)/20:3(8Z,11Z,14Z)); PC(20:4(8Z,11Z,14Z,17Z)/20:4(5Z,8Z,11Z,14Z)); PC(20:4(8Z,11Z,14Z,17Z)/20:4(8Z,11Z,14Z,17Z)); PC(20:4(8Z,11Z,14Z,17Z)/20:5(5Z,8Z,11Z,14Z,17Z)); PC(20:4(8Z,11Z,14Z,17Z)/22:0); PC(20:4(8Z,11Z,14Z,17Z)/22:1(13Z)); PC(20:4(8Z,11Z,14Z,17Z)/22:2(13Z,16Z)); PC(20:4(8Z,11Z,14Z,17Z)/22:4(7Z,10Z,13Z,16Z)); PC(20:4(8Z,11Z,14Z,17Z)/22:5(4Z,7Z,10Z,13Z,16Z)); PC(20:4(8Z,11Z,14Z,17Z)/22:5(7Z,10Z,13Z,16Z,19Z)); PC(20:4(8Z,11Z,14Z,17Z)/22:6(4Z,7Z,10Z,13Z,16Z,19Z)); PC(20:4(8Z,11Z,14Z,17Z)/24:0); PC(20:4(8Z,11Z,14Z,17Z)/24:1(15Z)); PC(20:4(8Z,11Z,14Z,17Z)/P-16:0); PC(20:4(8Z,11Z,14Z,17Z)/P-18:0); PC(20:4(8Z,11Z,14Z,17Z)/P-18:1(11Z)); PC(20:4(8Z,11Z,14Z,17Z)/P-18:1(9Z)); PC(20:5(5Z,8Z,11Z,14Z,17Z)/14:0); PC(20:5(5Z,8Z,11Z,14Z,17Z)/14:1(9Z)); PC(20:5(5Z,8Z,11Z,14Z,17Z)/15:0); PC(20:5(5Z,8Z,11Z,14Z,17Z)/16:0); PC(20:5(5Z,8Z,11Z,14Z,17Z)/16:1(9Z)); PC(20:5(5Z,8Z,11Z,14Z,17Z)/18:0); PC(20:5(5Z,8Z,11Z,14Z,17Z)/18:1(11Z)); PC(20:5(5Z,8Z,11Z,14Z,17Z)/18:1(9Z)); PC(20:5(5Z,8Z,11Z,14Z,17Z)/18:2(9Z,12Z)); PC(20:5(5Z,8Z,11Z,14Z,17Z)/18:3(6Z,9Z,12Z)); PC(20:5(5Z,8Z,11Z,14Z,17Z)/18:3(9Z,12Z,15Z)); PC(20:5(5Z,8Z,11Z,14Z,17Z)/18:4(6Z,9Z,12Z,15Z)); PC(20:5(5Z,8Z,11Z,14Z,17Z)/20:0); PC(20:5(5Z,8Z,11Z,14Z,17Z)/20:1(11Z)); PC(20:5(5Z,8Z,11Z,14Z,17Z)/20:2(11Z,14Z)); PC(20:5(5Z,8Z,11Z,14Z,17Z)/20:3(5Z,8Z,11Z)); PC(20:5(5Z,8Z,11Z,14Z,17Z)/20:3(8Z,11Z,14Z)); PC(20:5(5Z,8Z,11Z,14Z,17Z)/20:4(5Z,8Z,11Z,14Z)); PC(20:5(5Z,8Z,11Z,14Z,17Z)/20:4(8Z,11Z,14Z,17Z)); PC(20:5(5Z,8Z,11Z,14Z,17Z)/20:5(5Z,8Z,11Z,14Z,17Z)); PC(20:5(5Z,8Z,11Z,14Z,17Z)/22:0); PC(20:5(5Z,8Z,11Z,14Z,17Z)/22:1(13Z)); PC(20:5(5Z,8Z,11Z,14Z,17Z)/22:2(13Z,16Z)); PC(20:5(5Z,8Z,11Z,14Z,17Z)/22:4(7Z,10Z,13Z,16Z)); PC(20:5(5Z,8Z,11Z,14Z,17Z)/22:5(4Z,7Z,10Z,13Z,16Z)); PC(20:5(5Z,8Z,11Z,14Z,17Z)/22:5(7Z,10Z,13Z,16Z,19Z)); PC(20:5(5Z,8Z,11Z,14Z,17Z)/22:6(4Z,7Z,10Z,13Z,16Z,19Z)); PC(20:5(5Z,8Z,11Z,14Z,17Z)/24:0); PC(20:5(5Z,8Z,11Z,14Z,17Z)/24:1(15Z)); PC(20:5(5Z,8Z,11Z,14Z,17Z)/P-16:0); PC(20:5(5Z,8Z,11Z,14Z,17Z)/P-18:0); PC(20:5(5Z,8Z,11Z,14Z,17Z)/P-18:1(11Z)); PC(20:5(5Z,8Z,11Z,14Z,17Z)/P-18:1(9Z)); PC(22:0/14:0); PC(22:0/14:1(9Z)); PC(22:0/15:0); PC(22:0/16:0); PC(22:0/16:1(9Z)); PC(22:0/18:0); PC(22:0/18:1(11Z)); PC(22:0/18:1(9Z)); PC(22:0/18:2(9Z,12Z)); PC(22:0/18:3(6Z,9Z,12Z)); PC(22:0/18:3(9Z,12Z,15Z)); PC(22:0/18:4(6Z,9Z,12Z,15Z)); PC(22:0/20:0); PC(22:0/20:1(11Z)); PC(22:0/20:2(11Z,14Z)); PC(22:0/20:3(5Z,8Z,11Z)); PC(22:0/20:3(8Z,11Z,14Z)); PC(22:0/20:4(5Z,8Z,11Z,14Z)); PC(22:0/20:4(8Z,11Z,14Z,17Z)); PC(22:0/20:5(5Z,8Z,11Z,14Z,17Z)); PC(22:0/22:0); PC(22:0/22:1(13Z)); PC(22:0/22:2(13Z,16Z)); PC(22:0/22:4(7Z,10Z,13Z,16Z)); PC(22:0/22:5(4Z,7Z,10Z,13Z,16Z)); PC(22:0/22:5(7Z,10Z,13Z,16Z,19Z)); PC(22:0/22:6(4Z,7Z,10Z,13Z,16Z,19Z)); PC(22:0/24:0); PC(22:0/24:1(15Z)); PC(22:0/P-16:0); PC(22:0/P-18:0); PC(22:0/P-18:1(11Z)); PC(22:0/P-18:1(9Z)); PC(22:1(13Z)/14:0); PC(22:1(13Z)/14:1(9Z)); PC(22:1(13Z)/15:0); PC(22:1(13Z)/16:0); PC(22:1(13Z)/16:1(9Z)); PC(22:1(13Z)/18:0); PC(22:1(13Z)/18:1(9Z)); PC(22:1(13Z)/18:2(9Z,12Z)); PC(22:1(13Z)/18:3(6Z,9Z,12Z)); PC(22:1(13Z)/18:3(9Z,12Z,15Z)); PC(22:1(13Z)/18:4(6Z,9Z,12Z,15Z)); PC(22:1(13Z)/20:0); PC(22:1(13Z)/20:1(11Z)); PC(22:1(13Z)/20:2(11Z,14Z)); PC(22:1(13Z)/20:3(5Z,8Z,11Z)); PC(22:1(13Z)/20:3(8Z,11Z,14Z)); PC(22:1(13Z)/20:4(5Z,8Z,11Z,14Z)); PC(22:1(13Z)/20:4(8Z,11Z,14Z,17Z)); PC(22:1(13Z)/20:5(5Z,8Z,11Z,14Z,17Z)); PC(22:1(13Z)/22:0); PC(22:1(13Z)/22:1(13Z)); PC(22:1(13Z)/22:2(13Z,16Z)); PC(22:1(13Z)/22:4(7Z,10Z,13Z,16Z)); PC(22:1(13Z)/22:5(4Z,7Z,10Z,13Z,16Z)); PC(22:1(13Z)/22:5(7Z,10Z,13Z,16Z,19Z)); PC(22:1(13Z)/22:6(4Z,7Z,10Z,13Z,16Z,19Z)); PC(22:1(13Z)/24:0); PC(22:1(13Z)/24:1(15Z)); PC(22:1(13Z)/P-16:0); PC(22:1(13Z)/P-18:0); PC(22:1(13Z)/P-18:1(11Z)); PC(22:1(13Z)/P-18:1(9Z)); PC(22:2(13Z,16Z)/14:0); PC(22:2(13Z,16Z)/14:1(9Z)); PC(22:2(13Z,16Z)/15:0); PC(22:2(13Z,16Z)/16:0); PC(22:2(13Z,16Z)/16:1(9Z)); PC(22:2(13Z,16Z)/18:0); PC(22:2(13Z,16Z)/18:1(11Z)); PC(22:2(13Z,16Z)/18:1(9Z)); PC(22:2(13Z,16Z)/18:2(9Z,12Z)); PC(22:2(13Z,16Z)/18:3(6Z,9Z,12Z)); PC(22:2(13Z,16Z)/18:3(9Z,12Z,15Z)); PC(22:2(13Z,16Z)/18:4(6Z,9Z,12Z,15Z)); PC(22:2(13Z,16Z)/20:0); PC(22:2(13Z,16Z)/20:1(11Z)); PC(22:2(13Z,16Z)/20:2(11Z,14Z)); PC(22:2(13Z,16Z)/20:3(5Z,8Z,11Z)); PC(22:2(13Z,16Z)/20:3(8Z,11Z,14Z)); PC(22:2(13Z,16Z)/20:4(5Z,8Z,11Z,14Z)); PC(22:2(13Z,16Z)/20:4(8Z,11Z,14Z,17Z)); PC(22:2(13Z,16Z)/20:5(5Z,8Z,11Z,14Z,17Z)); PC(22:2(13Z,16Z)/22:0); PC(22:2(13Z,16Z)/22:1(13Z)); PC(22:2(13Z,16Z)/22:2(13Z,16Z)); PC(22:2(13Z,16Z)/22:4(7Z,10Z,13Z,16Z)); PC(22:2(13Z,16Z)/22:5(4Z,7Z,10Z,13Z,16Z)); PC(22:2(13Z,16Z)/22:5(7Z,10Z,13Z,16Z,19Z)); PC(22:2(13Z,16Z)/22:6(4Z,7Z,10Z,13Z,16Z,19Z)); PC(22:2(13Z,16Z)/24:0); PC(22:2(13Z,16Z)/24:1(15Z)); PC(22:2(13Z,16Z)/P-16:0); PC(22:2(13Z,16Z)/P-18:0); PC(22:2(13Z,16Z)/P-18:1(11Z)); PC(22:2(13Z,16Z)/P-18:1(9Z)); PC(22:4(7Z,10Z,13Z,16Z)/14:0); PC(22:4(7Z,10Z,13Z,16Z)/14:1(9Z)); PC(22:4(7Z,10Z,13Z,16Z)/15:0); PC(22:4(7Z,10Z,13Z,16Z)/16:0); PC(22:4(7Z,10Z,13Z,16Z)/16:1(9Z)); PC(22:4(7Z,10Z,13Z,16Z)/18:0); PC(22:4(7Z,10Z,13Z,16Z)/18:1(11Z)); PC(22:4(7Z,10Z,13Z,16Z)/18:1(9Z)); PC(22:4(7Z,10Z,13Z,16Z)/18:2(9Z,12Z)); PC(22:4(7Z,10Z,13Z,16Z)/18:3(6Z,9Z,12Z)); PC(22:4(7Z,10Z,13Z,16Z)/18:3(9Z,12Z,15Z)); PC(22:4(7Z,10Z,13Z,16Z)/18:4(6Z,9Z,12Z,15Z)); PC(22:4(7Z,10Z,13Z,16Z)/20:0); PC(22:4(7Z,10Z,13Z,16Z)/20:1(11Z)); PC(22:4(7Z,10Z,13Z,16Z)/20:2(11Z,14Z)); PC(22:4(7Z,10Z,13Z,16Z)/20:3(5Z,8Z,11Z)); PC(22:4(7Z,10Z,13Z,16Z)/20:3(8Z,11Z,14Z)); PC(22:4(7Z,10Z,13Z,16Z)/20:4(5Z,8Z,11Z,14Z)); PC(22:4(7Z,10Z,13Z,16Z)/20:4(8Z,11Z,14Z,17Z)); PC(22:4(7Z,10Z,13Z,16Z)/20:5(5Z,8Z,11Z,14Z,17Z)); PC(22:4(7Z,10Z,13Z,16Z)/22:0); PC(22:4(7Z,10Z,13Z,16Z)/22:1(13Z)); PC(22:4(7Z,10Z,13Z,16Z)/22:2(13Z,16Z)); PC(22:4(7Z,10Z,13Z,16Z)/22:4(7Z,10Z,13Z,16Z)); PC(22:4(7Z,10Z,13Z,16Z)/22:5(4Z,7Z,10Z,13Z,16Z)); PC(22:4(7Z,10Z,13Z,16Z)/22:5(7Z,10Z,13Z,16Z,19Z)); PC(22:4(7Z,10Z,13Z,16Z)/22:6(4Z,7Z,10Z,13Z,16Z,19Z)); PC(22:4(7Z,10Z,13Z,16Z)/24:0); PC(22:4(7Z,10Z,13Z,16Z)/24:1(15Z)); PC(22:4(7Z,10Z,13Z,16Z)/P-16:0); PC(22:4(7Z,10Z,13Z,16Z)/P-18:0); PC(22:4(7Z,10Z,13Z,16Z)/P-18:1(11Z)); PC(22:4(7Z,10Z,13Z,16Z)/P-18:1(9Z)); PC(22:5(4Z,7Z,10Z,13Z,16Z)/14:0); PC(22:5(4Z,7Z,10Z,13Z,16Z)/14:1(9Z)); PC(22:5(4Z,7Z,10Z,13Z,16Z)/15:0); PC(22:5(4Z,7Z,10Z,13Z,16Z)/16:0); PC(22:5(4Z,7Z,10Z,13Z,16Z)/16:1(9Z)); PC(22:5(4Z,7Z,10Z,13Z,16Z)/18:0); PC(22:5(4Z,7Z,10Z,13Z,16Z)/18:1(11Z)); PC(22:5(4Z,7Z,10Z,13Z,16Z)/18:1(9Z)); PC(22:5(4Z,7Z,10Z,13Z,16Z)/18:2(9Z,12Z)); PC(22:5(4Z,7Z,10Z,13Z,16Z)/18:3(6Z,9Z,12Z)); PC(22:5(4Z,7Z,10Z,13Z,16Z)/18:3(9Z,12Z,15Z)); PC(22:5(4Z,7Z,10Z,13Z,16Z)/18:4(6Z,9Z,12Z,15Z)); PC(22:5(4Z,7Z,10Z,13Z,16Z)/20:0); PC(22:5(4Z,7Z,10Z,13Z,16Z)/20:1(11Z)); PC(22:5(4Z,7Z,10Z,13Z,16Z)/20:2(11Z,14Z)); PC(22:5(4Z,7Z,10Z,13Z,16Z)/20:3(5Z,8Z,11Z)); PC(22:5(4Z,7Z,10Z,13Z,16Z)/20:3(8Z,11Z,14Z)); PC(22:5(4Z,7Z,10Z,13Z,16Z)/20:4(5Z,8Z,11Z,14Z)); PC(22:5(4Z,7Z,10Z,13Z,16Z)/20:4(8Z,11Z,14Z,17Z)); PC(22:5(4Z,7Z,10Z,13Z,16Z)/20:5(5Z,8Z,11Z,14Z,17Z)); PC(22:5(4Z,7Z,10Z,13Z,16Z)/22:0); PC(22:5(4Z,7Z,10Z,13Z,16Z)/22:1(13Z)); PC(22:5(4Z,7Z,10Z,13Z,16Z)/22:2(13Z,16Z)); PC(22:5(4Z,7Z,10Z,13Z,16Z)/22:4(7Z,10Z,13Z,16Z)); PC(22:5(4Z,7Z,10Z,13Z,16Z)/22:5(4Z,7Z,10Z,13Z,16Z)); PC(22:5(4Z,7Z,10Z,13Z,16Z)/22:5(7Z,10Z,13Z,16Z,19Z)); PC(22:5(4Z,7Z,10Z,13Z,16Z)/22:6(4Z,7Z,10Z,13Z,16Z,19Z)); PC(22:5(4Z,7Z,10Z,13Z,16Z)/24:0); PC(22:5(4Z,7Z,10Z,13Z,16Z)/24:1(15Z)); PC(22:5(4Z,7Z,10Z,13Z,16Z)/P-16:0); PC(22:5(4Z,7Z,10Z,13Z,16Z)/P-18:0); PC(22:5(4Z,7Z,10Z,13Z,16Z)/P-18:1(11Z)); PC(22:5(4Z,7Z,10Z,13Z,16Z)/P-18:1(9Z)); PC(22:5(7Z,10Z,13Z,16Z,19Z)/14:0); PC(22:5(7Z,10Z,13Z,16Z,19Z)/14:1(9Z)); PC(22:5(7Z,10Z,13Z,16Z,19Z)/15:0); PC(22:5(7Z,10Z,13Z,16Z,19Z)/16:0); PC(22:5(7Z,10Z,13Z,16Z,19Z)/16:1(9Z)); PC(22:5(7Z,10Z,13Z,16Z,19Z)/18:0); PC(22:5(7Z,10Z,13Z,16Z,19Z)/18:1(11Z)); PC(22:5(7Z,10Z,13Z,16Z,19Z)/18:1(9Z)); PC(22:5(7Z,10Z,13Z,16Z,19Z)/18:2(9Z,12Z)); PC(22:5(7Z,10Z,13Z,16Z,19Z)/18:3(6Z,9Z,12Z)); PC(22:5(7Z,10Z,13Z,16Z,19Z)/18:3(9Z,12Z,15Z)); PC(22:5(7Z,10Z,13Z,16Z,19Z)/18:4(6Z,9Z,12Z,15Z)); PC(22:5(7Z,10Z,13Z,16Z,19Z)/20:0); PC(22:5(7Z,10Z,13Z,16Z,19Z)/20:1(11Z)); PC(22:5(7Z,10Z,13Z,16Z,19Z)/20:2(11Z,14Z)); PC(22:5(7Z,10Z,13Z,16Z,19Z)/20:3(5Z,8Z,11Z)); PC(22:5(7Z,10Z,13Z,16Z,19Z)/20:3(8Z,11Z,14Z)); PC(22:5(7Z,10Z,13Z,16Z,19Z)/20:4(5Z,8Z,11Z,14Z)); PC(22:5(7Z,10Z,13Z,16Z,19Z)/20:4(8Z,11Z,14Z,17Z)); PC(22:5(7Z,10Z,13Z,16Z,19Z)/20:5(5Z,8Z,11Z,14Z,17Z)); PC(22:5(7Z,10Z,13Z,16Z,19Z)/22:0); PC(22:5(7Z,10Z,13Z,16Z,19Z)/22:1(13Z)); PC(22:5(7Z,10Z,13Z,16Z,19Z)/22:2(13Z,16Z)); PC(22:5(7Z,10Z,13Z,16Z,19Z)/22:4(7Z,10Z,13Z,16Z)); PC(22:5(7Z,10Z,13Z,16Z,19Z)/22:5(4Z,7Z,10Z,13Z,16Z)); PC(22:5(7Z,10Z,13Z,16Z,19Z)/22:5(7Z,10Z,13Z,16Z,19Z)); PC(22:5(7Z,10Z,13Z,16Z,19Z)/22:6(4Z,7Z,10Z,13Z,16Z,19Z)); PC(22:5(7Z,10Z,13Z,16Z,19Z)/24:0); PC(22:5(7Z,10Z,13Z,16Z,19Z)/24:1(15Z)); PC(22:5(7Z,10Z,13Z,16Z,19Z)/P-16:0); PC(22:5(7Z,10Z,13Z,16Z,19Z)/P-18:0); PC(22:5(7Z,10Z,13Z,16Z,19Z)/P-18:1(11Z)); PC(22:5(7Z,10Z,13Z,16Z,19Z)/P-18:1(9Z)); PC(22:6(4Z,7Z,10Z,13Z,16Z,19Z)/14:0); PC(22:6(4Z,7Z,10Z,13Z,16Z,19Z)/14:1(9Z)); PC(22:6(4Z,7Z,10Z,13Z,16Z,19Z)/15:0); PC(22:6(4Z,7Z,10Z,13Z,16Z,19Z)/16:0); PC(22:6(4Z,7Z,10Z,13Z,16Z,19Z)/16:1(9Z)); PC(22:6(4Z,7Z,10Z,13Z,16Z,19Z)/18:0); PC(22:6(4Z,7Z,10Z,13Z,16Z,19Z)/18:1(11Z)); PC(22:6(4Z,7Z,10Z,13Z,16Z,19Z)/18:1(9Z)); PC(22:6(4Z,7Z,10Z,13Z,16Z,19Z)/18:2(9Z,12Z)); PC(22:6(4Z,7Z,10Z,13Z,16Z,19Z)/18:3(6Z,9Z,12Z)); PC(22:6(4Z,7Z,10Z,13Z,16Z,19Z)/18:3(9Z,12Z,15Z)); PC(22:6(4Z,7Z,10Z,13Z,16Z,19Z)/18:4(6Z,9Z,12Z,15Z)); PC(22:6(4Z,7Z,10Z,13Z,16Z,19Z)/20:0); PC(22:6(4Z,7Z,10Z,13Z,16Z,19Z)/20:1(11Z)); PC(22:6(4Z,7Z,10Z,13Z,16Z,19Z)/20:2(11Z,14Z)); PC(22:6(4Z,7Z,10Z,13Z,16Z,19Z)/20:3(5Z,8Z,11Z)); PC(22:6(4Z,7Z,10Z,13Z,16Z,19Z)/20:3(8Z,11Z,14Z)); PC(22:6(4Z,7Z,10Z,13Z,16Z,19Z)/20:4(5Z,8Z,11Z,14Z)); PC(22:6(4Z,7Z,10Z,13Z,16Z,19Z)/20:4(8Z,11Z,14Z,17Z)); PC(22:6(4Z,7Z,10Z,13Z,16Z,19Z)/20:5(5Z,8Z,11Z,14Z,17Z)); PC(22:6(4Z,7Z,10Z,13Z,16Z,19Z)/22:0); PC(22:6(4Z,7Z,10Z,13Z,16Z,19Z)/22:1(13Z)); PC(22:6(4Z,7Z,10Z,13Z,16Z,19Z)/22:2(13Z,16Z)); PC(22:6(4Z,7Z,10Z,13Z,16Z,19Z)/22:4(7Z,10Z,13Z,16Z)); PC(22:6(4Z,7Z,10Z,13Z,16Z,19Z)/22:5(4Z,7Z,10Z,13Z,16Z)); PC(22:6(4Z,7Z,10Z,13Z,16Z,19Z)/22:5(7Z,10Z,13Z,16Z,19Z)); PC(22:6(4Z,7Z,10Z,13Z,16Z,19Z)/22:6(4Z,7Z,10Z,13Z,16Z,19Z)); PC(22:6(4Z,7Z,10Z,13Z,16Z,19Z)/24:0); PC(22:6(4Z,7Z,10Z,13Z,16Z,19Z)/24:1(15Z)); PC(22:6(4Z,7Z,10Z,13Z,16Z,19Z)/P-16:0); PC(22:6(4Z,7Z,10Z,13Z,16Z,19Z)/P-18:0); PC(22:6(4Z,7Z,10Z,13Z,16Z,19Z)/P-18:1(11Z)); PC(22:6(4Z,7Z,10Z,13Z,16Z,19Z)/P-18:1(9Z)); PC(24:0/14:0); PC(24:0/14:1(9Z)); PC(24:0/15:0); PC(24:0/16:0); PC(24:0/16:1(9Z)); PC(24:0/18:0); PC(24:0/18:1(11Z)); PC(24:0/18:1(9Z)); PC(24:0/18:2(9Z,12Z)); PC(24:0/18:3(6Z,9Z,12Z)); PC(24:0/18:3(9Z,12Z,15Z)); PC(24:0/18:4(6Z,9Z,12Z,15Z)); PC(24:0/20:0); PC(24:0/20:1(11Z)); PC(24:0/20:2(11Z,14Z)); PC(24:0/20:3(5Z,8Z,11Z)); PC(24:0/20:3(8Z,11Z,14Z)); PC(24:0/20:4(5Z,8Z,11Z,14Z)); PC(24:0/20:4(8Z,11Z,14Z,17Z)); PC(24:0/20:5(5Z,8Z,11Z,14Z,17Z)); PC(24:0/22:0); PC(24:0/22:1(13Z)); PC(24:0/22:2(13Z,16Z)); PC(24:0/22:4(7Z,10Z,13Z,16Z)); PC(24:0/22:5(4Z,7Z,10Z,13Z,16Z)); PC(24:0/22:5(7Z,10Z,13Z,16Z,19Z)); PC(24:0/22:6(4Z,7Z,10Z,13Z,16Z,19Z)); PC(24:0/24:0); PC(24:0/24:1(15Z)); PC(24:0/P-16:0); PC(24:0/P-18:0); PC(24:0/P-18:1(11Z)); PC(24:0/P-18:1(9Z)); PC(24:1(15Z)/14:0); PC(24:1(15Z)/14:1(9Z)); PC(24:1(15Z)/15:0); PC(24:1(15Z)/16:0); PC(24:1(15Z)/16:1(9Z)); PC(24:1(15Z)/18:0); PC(24:1(15Z)/18:1(11Z)); PC(24:1(15Z)/18:1(9Z)); PC(24:1(15Z)/18:2(9Z,12Z)); PC(24:1(15Z)/18:3(6Z,9Z,12Z)); PC(24:1(15Z)/18:3(9Z,12Z,15Z)); PC(24:1(15Z)/18:4(6Z,9Z,12Z,15Z)); PC(24:1(15Z)/20:0); PC(24:1(15Z)/20:1(11Z)); PC(24:1(15Z)/20:2(11Z,14Z)); PC(24:1(15Z)/20:3(5Z,8Z,11Z)); PC(24:1(15Z)/20:3(8Z,11Z,14Z)); PC(24:1(15Z)/20:4(5Z,8Z,11Z,14Z)); PC(24:1(15Z)/20:4(8Z,11Z,14Z,17Z)); PC(24:1(15Z)/20:5(5Z,8Z,11Z,14Z,17Z)); PC(24:1(15Z)/22:0); PC(24:1(15Z)/22:1(13Z)); PC(24:1(15Z)/22:2(13Z,16Z)); PC(24:1(15Z)/22:4(7Z,10Z,13Z,16Z)); PC(24:1(15Z)/22:5(4Z,7Z,10Z,13Z,16Z)); PC(24:1(15Z)/22:5(7Z,10Z,13Z,16Z,19Z)); PC(24:1(15Z)/22:6(4Z,7Z,10Z,13Z,16Z,19Z)); PC(24:1(15Z)/24:0); PC(24:1(15Z)/24:1(15Z)); PC(24:1(15Z)/P-16:0); PC(24:1(15Z)/P-18:0); PC(24:1(15Z)/P-18:1(11Z)); PC(24:1(15Z)/P-18:1(9Z)); PC(18:1(9Z)e/2:0); PC(O-16:0/18:2(9Z,12Z)); PC(20:3(8Z,11Z,14Z)/20:1(11Z)); PC(22:1(13Z)/18:1(11Z)); PC(P-16:0/14:0); PC(P-16:0/14:1(9Z)); PC(P-16:0/15:0); PC(P-16:0/16:0); PC(P-16:0/16:1(9Z)); PC(P-16:0/18:0); PC(P-16:0/18:1(11Z)); PC(P-16:0/18:1(9Z)); PC(P-16:0/18:2(9Z,12Z)); PC(P-16:0/18:3(6Z,9Z,12Z)); PC(P-16:0/18:3(9Z,12Z,15Z)); PC(P-16:0/18:4(6Z,9Z,12Z,15Z)); PC(P-16:0/20:0); PC(P-16:0/20:1(11Z)); PC(P-16:0/20:2(11Z,14Z)); PC(P-16:0/20:3(5Z,8Z,11Z)); PC(P-16:0/20:3(8Z,11Z,14Z)); PC(P-16:0/20:4(5Z,8Z,11Z,14Z)); PC(P-16:0/20:4(8Z,11Z,14Z,17Z)); PC(P-16:0/20:5(5Z,8Z,11Z,14Z,17Z)); PC(P-16:0/22:0); PC(P-16:0/22:1(13Z)); PC(P-16:0/22:2(13Z,16Z)); PC(P-16:0/22:4(7Z,10Z,13Z,16Z)); PC(P-16:0/22:5(4Z,7Z,10Z,13Z,16Z)); PC(P-16:0/22:5(7Z,10Z,13Z,16Z,19Z)); PC(P-16:0/22:6(4Z,7Z,10Z,13Z,16Z,19Z)); PC(P-16:0/24:0); PC(P-16:0/24:1(15Z)); PC(P-18:0/14:0); PC(P-18:0/14:1(9Z)); PC(P-18:0/15:0); PC(P-18:0/16:0); PC(P-18:0/16:1(9Z)); PC(P-18:0/18:0); PC(P-18:0/18:1(11Z)); PC(P-18:0/18:1(9Z)); PC(P-18:0/18:2(9Z,12Z)); PC(P-18:0/18:3(6Z,9Z,12Z)); PC(P-18:0/18:3(9Z,12Z,15Z)); PC(P-18:0/18:4(6Z,9Z,12Z,15Z)); PC(P-18:0/20:0); PC(P-18:0/20:1(11Z)); PC(P-18:0/20:2(11Z,14Z)); PC(P-18:0/20:3(5Z,8Z,11Z)); PC(P-18:0/20:3(8Z,11Z,14Z)); PC(P-18:0/20:4(5Z,8Z,11Z,14Z)); PC(P-18:0/20:4(8Z,11Z,14Z,17Z)); PC(P-18:0/20:5(5Z,8Z,11Z,14Z,17Z)); PC(P-18:0/22:0); PC(P-18:0/22:1(13Z)); PC(P-18:0/22:2(13Z,16Z)); PC(P-18:0/22:4(7Z,10Z,13Z,16Z)); PC(P-18:0/22:5(4Z,7Z,10Z,13Z,16Z)); PC(P-18:0/22:5(7Z,10Z,13Z,16Z,19Z)); PC(P-18:0/22:6(4Z,7Z,10Z,13Z,16Z,19Z)); PC(P-18:0/24:0); PC(P-18:0/24:1(15Z)); PC(P-18:1(11Z)/14:0); PC(P-18:1(11Z)/14:1(9Z)); PC(P-18:1(11Z)/15:0); PC(P-18:1(11Z)/16:0); PC(P-18:1(11Z)/16:1(9Z)); PC(P-18:1(11Z)/18:0); PC(P-18:1(11Z)/18:1(11Z)); PC(P-18:1(11Z)/18:1(9Z)); PC(P-18:1(11Z)/18:2(9Z,12Z)); PC(P-18:1(11Z)/18:3(6Z,9Z,12Z)); PC(P-18:1(11Z)/18:3(9Z,12Z,15Z)); PC(P-18:1(11Z)/18:4(6Z,9Z,12Z,15Z)); PC(P-18:1(11Z)/20:0); PC(P-18:1(11Z)/20:1(11Z)); PC(P-18:1(11Z)/20:2(11Z,14Z)); PC(P-18:1(11Z)/20:3(5Z,8Z,11Z)); PC(P-18:1(11Z)/20:3(8Z,11Z,14Z)); PC(P-18:1(11Z)/20:4(5Z,8Z,11Z,14Z)); PC(P-18:1(11Z)/20:4(8Z,11Z,14Z,17Z)); PC(P-18:1(11Z)/20:5(5Z,8Z,11Z,14Z,17Z)); PC(P-18:1(11Z)/22:0); PC(P-18:1(11Z)/22:1(13Z)); PC(P-18:1(11Z)/22:2(13Z,16Z)); PC(P-18:1(11Z)/22:4(7Z,10Z,13Z,16Z)); PC(P-18:1(11Z)/22:5(4Z,7Z,10Z,13Z,16Z)); PC(P-18:1(11Z)/22:5(7Z,10Z,13Z,16Z,19Z)); PC(P-18:1(11Z)/22:6(4Z,7Z,10Z,13Z,16Z,19Z)); PC(P-18:1(11Z)/24:0); PC(P-18:1(11Z)/24:1(15Z)); PC(P-18:1(9Z)/14:0); PC(P-18:1(9Z)/14:1(9Z)); PC(P-18:1(9Z)/15:0); PC(P-18:1(9Z)/16:0); PC(P-18:1(9Z)/16:1(9Z)); PC(P-18:1(9Z)/18:0); PC(P-18:1(9Z)/18:1(11Z)); PC(P-18:1(9Z)/18:1(9Z)); PC(P-18:1(9Z)/18:2(9Z,12Z)); PC(P-18:1(9Z)/18:3(6Z,9Z,12Z)); PC(P-18:1(9Z)/18:3(9Z,12Z,15Z)); PC(P-18:1(9Z)/18:4(6Z,9Z,12Z,15Z)); PC(P-18:1(9Z)/20:0); PC(P-18:1(9Z)/20:1(11Z)); PC(P-18:1(9Z)/20:2(11Z,14Z)); PC(P-18:1(9Z)/20:3(5Z,8Z,11Z)); PC(P-18:1(9Z)/20:3(8Z,11Z,14Z)); PC(P-18:1(9Z)/20:4(5Z,8Z,11Z,14Z)); PC(P-18:1(9Z)/20:4(8Z,11Z,14Z,17Z)); PC(P-18:1(9Z)/20:5(5Z,8Z,11Z,14Z,17Z)); PC(P-18:1(9Z)/22:0); PC(P-18:1(9Z)/22:1(13Z)); PC(P-18:1(9Z)/22:2(13Z,16Z)); PC(P-18:1(9Z)/22:4(7Z,10Z,13Z,16Z)); PC(P-18:1(9Z)/22:5(4Z,7Z,10Z,13Z,16Z)); PC(P-18:1(9Z)/22:5(7Z,10Z,13Z,16Z,19Z)); PC(P-18:1(9Z)/22:6(4Z,7Z,10Z,13Z,16Z,19Z)); PC(P-18:1(9Z)/24:0); PC(P-18:1(9Z)/24:1(15Z)); PC(14:0/18:1(12Z)-2OH(9,10)); PC(14:0/18:1(12Z)-O(9S,10R)); PC(14:0/18:1(9Z)-O(12,13)); PC(14:0/18:2(10E,12Z)+=O(9)); PC(14:0/18:2(9Z,11E)+=O(13)); PC(14:0/18:3(10,12,15)-OH(9)); PC(14:0/18:3(9,11,15)-OH(13)); PC(14:0/20:3(5Z,11Z,14Z)-O(8,9)); PC(14:0/20:3(5Z,8Z,11Z)-O(14R,15S)); PC(14:0/20:3(5Z,8Z,14Z)-O(11S,12R)); PC(14:0/20:3(6,8,11)-OH(5)); PC(14:0/20:3(8Z,11Z,14Z)-2OH(5,6)); PC(14:0/20:3(8Z,11Z,14Z)-O(5,6)); PC(14:0/20:4(5E,8Z,12Z,14Z)-OH(11R)); PC(14:0/20:4(5Z,7E,11Z,14Z)-OH(9)); PC(14:0/20:4(5Z,8Z,10E,14Z)-OH(12S)); PC(14:0/20:4(5Z,8Z,11Z,13E)+=O(15)); PC(14:0/20:4(5Z,8Z,11Z,13E)-OH(15S)); PC(14:0/20:4(5Z,8Z,11Z,14Z)-OH(16R)); PC(14:0/20:4(5Z,8Z,11Z,14Z)-OH(17)); PC(14:0/20:4(5Z,8Z,11Z,14Z)-OH(18R)); PC(14:0/20:4(5Z,8Z,11Z,14Z)-OH(19S)); PC(14:0/20:4(5Z,8Z,11Z,14Z)-OH(20)); PC(14:0/20:4(6E,8Z,11Z,13E)-2OH(5S,15S)); PC(14:0/20:4(6E,8Z,11Z,14Z)+=O(5)); PC(14:0/20:4(6E,8Z,11Z,14Z)-OH(5S)); PC(14:0/20:4(6Z,8E,10E,14Z)-2OH(5S,12R)); PC(14:0/20:4(7E,9E,11Z,13E)-3OH(5S,6R,15S)); PC(14:0/20:4(8Z,11Z,14Z,17Z)-2OH(5S,6R)); PC(14:0/20:5(5Z,8Z,10E,14Z,17Z)-OH(12)); PC(14:0/20:5(5Z,8Z,11Z,14Z,16E)-OH(18)); PC(14:0/20:5(5Z,8Z,11Z,14Z,16E)-OH(18R)); PC(14:0/20:5(6E,8Z,11Z,14Z,17Z)-OH(5)); PC(14:0/20:5(7Z,9Z,11E,13E,17Z)-3OH(5,6,15)); PC(14:0/22:5(4Z,7Z,10Z,13Z,19Z)-O(16,17)); PC(14:0/22:6(4Z,7Z,10Z,12E,16Z,19Z)-OH(14)); PC(14:0/22:6(4Z,7Z,10Z,13E,15E,19Z)-OH(17)); PC(14:0/22:6(4Z,7Z,11E,13Z,15E,19Z)-2OH(10S,17)); PC(14:0/22:6(4Z,8Z,10Z,13Z,16Z,19Z)-OH(7)); PC(14:0/22:6(5Z,7Z,10Z,13Z,16Z,19Z)-OH(4)); PC(14:0/22:6(5Z,8E,10Z,13Z,15E,19Z)-2OH(7S, 17S)); PC(14:0/5-iso PGF2VI); PC(14:0/6 keto-PGF1alpha); PC(14:0/LTE4); PC(14:0/PGD1); PC(14:0/PGD2); PC(14:0/PGE1); PC(14:0/PGE2); PC(14:0/PGF1alpha); PC(14:0/PGF2alpha)

Protein: Phosphatidylethanolamine-binding protein 4 (gene PEBP4, UniProt Q96S96, HMDBP07305, locus 8p21.3); also called PEBP-4, Protein cousin-of-RKIP 1, hPEBP4 (part 3 of 11)